# Triacylglycerol Degradation TG(18:0/18:3(6Z,9Z,12Z)/18:0) (SMP0012673, PW013536)

Organism: Arabidopsis thaliana
Category: Metabolite Pathway / Metabolic

## Reactions
1. Water + TG(18:0/18:3(6Z,9Z,12Z)/18:0) => DG(18:0/18:3(6Z,9Z,12Z)/0:0) + Stearic acid + Hydrogen Ion; catalyst: triacylglycerol lipase (SDP1); EC 3.1.1.3
2. Water + DG(18:0/18:3(6Z,9Z,12Z)/0:0) => MG(0:0/18:3(6Z,9Z,12Z)/0:0) + Stearic acid + Hydrogen Ion; catalyst: diglyceride lipase (?); EC 3.1.1.34/3.1.1.79
3. MG(0:0/18:3(6Z,9Z,12Z)/0:0) => MG(18:3(6Z,9Z,12Z)/0:0/0:0); spontaneous
4. Water + MG(18:3(6Z,9Z,12Z)/0:0/0:0) => Glycerol + Gamma-Linolenic acid + Hydrogen Ion; catalyst: acylhydrolase (DSEL); EC 3.1.1.23
5. Glycerol + Adenosine triphosphate <=> Adenosine diphosphate + Hydrogen Ion + Glycerol 3-phosphate; catalyst: glycerol kinase (NHO1); EC 2.7.1.30
6. Transport: Glycerol 3-phosphate [Cytosol] => Glycerol 3-phosphate [Mitochondrial Inner Membrane]; transporter: glycerol 3-phosphate transporter (?)
7. Glycerol 3-phosphate + an electron-transfer quinone => Glycerone phosphate + electron-transfer quinol; catalyst: glycerol-3-phosphate dehydrogenase (SDP6); EC 1.1.5.3

## Linked pathways
diacylglycerol and triacylglycerol biosynthesis via TG(18:0/18:3(6Z,9Z,12Z)/18:0)

## Proteins
glycerol kinase (NHO1, Q9M8L4); acylhydrolase (DSEL, O49523); glycerol 3-phosphate transporter (?, Z0Z000); glycerol-3-phosphate dehydrogenase (SDP6, Q9SS48); diglyceride lipase (?, Z0Z000); triacylglycerol lipase (SDP1, Q9LZA6)

## Metabolites
Adenosine diphosphate; Adenosine triphosphate; DG(18:0/18:3(6Z,9Z,12Z)/0:0); Gamma-Linolenic acid; Glycerol; Glycerol 3-phosphate; Glycerone phosphate; Hydrogen Ion; MG(0:0/18:3(6Z,9Z,12Z)/0:0); MG(18:3(6Z,9Z,12Z)/0:0/0:0); Stearic acid; TG(18:0/18:3(6Z,9Z,12Z)/18:0); Water; an electron-transfer quinone; electron-transfer quinol

## Summary
In higher plants, the primary seed storage reserve is triacylglycerol rather than carbohydrates. Thus, triacylglycerol degradation is an important pathway from which plants obtain energy for growth. First, triacylglycerol lipase, an enzyme localized to the oil body (storage vacuole) membrane, catalyzes the conversion of a triglyceride into a 1,2-diglyceride. Second, the predicted enzyme diglyceride lipase (coloured orange in the image) is theorized to catalyze the conversion of a 1,2-diglyceride iinto a 2-acylglycerol. Third, a 2-acylglycerol is spontaneously converted into a 1-monoglyceride. Fourth, acylhydrolase catalyzes the conversion of a 1-monoglyceride into glycerol. Fifth, glycerol kinase catalyzes the conversion of glycerol into glycerol 3-phosphate. Sixth, glycerol-3-phosphate dehydrogenase (coloured dark green in the image), localized to the mitochondrial inner membrane, catalyzes the conversion of glycerol 3-phosphate into glycerone phosphate.

## References
PMID 22303259, PMID 21477884, PMID 14756771, PMID 12586344, PMID 11130712, PMID 27862469, PMID 11130713